Toluene degradation in Geobacter sulfurreducens (strain ATCC 51573 / DSM 12127 / PCA)
Subsystem of Path2Models BMID000000140562, a genome-scale metabolic model of Geobacter sulfurreducens (strain ATCC 51573 / DSM 12127 / PCA). It holds 1 reaction and 1 gene.
The model assigns no subsystems; reactions are grouped by the KEGG pathway of their KEGG reaction, so a group may be only a fragment of its pathway. Arrows are two-way because the pipeline did not curate directions.

reaction | equation | compartment | EC | gene rule | PMID
MNXR15357_i: Toluene,NADPH:oxogen oxidoreductase (3-hydroxylating) | H2O + 3-phenylphenol + NADP(+) <-> H(+) + dioxygen + NADPH + toluene | intracellular | 1.14.13.- | GSU0028 | -